Pathway: Butanoate metabolism - Dehalococcoides mccartyi CBDB1
KEGG pathway deh00650
Organism: Dehalococcoides mccartyi CBDB1 (Prokaryotes > Bacteria > Chloroflexota > Dehalococcoides)
Genes are placed on KEGG's reference pathway by orthology. The organism may not use every step.
Class: Metabolism > Carbohydrate metabolism

Reactions:
- Pyruvate => (S)-2-Acetolactate. (S)-2-Acetolactate + CO2 <=> 2 Pyruvate (R00226, EC 2.2.1.6). Catalysed by acetolactate synthase I/II/III large subunit: ilvB (cbdbA813); acetolactate synthase I/III small subunit: ilvN (cbdbA812).
- Pyruvate => Acetyl-CoA. 2 Reduced ferredoxin + Acetyl-CoA + CO2 + 2 H+ <=> 2 Oxidized ferredoxin + Pyruvate + CoA (R01196, EC 1.2.7.1). Catalysed by pyruvate ferredoxin oxidoreductase alpha subunit: porA (cbdbA681); pyruvate ferredoxin oxidoreductase beta subunit: porB (cbdbA682); pyruvate ferredoxin oxidoreductase delta subunit: porD (cbdbA680); pyruvate ferredoxin oxidoreductase gamma subunit: porG (cbdbB16).
